One subsystem of iMM1415 (opencobra/m_model_collection), a genome-scale metabolic model of Mus musculus: 6 reactions and 4 genes.
The model file names no subsystems; reactions are grouped by the subsystem or pathway that their identifiers have in BiGG, VMH, KEGG or MetaCyc, so a group may be only a fragment of its pathway.

1. Cytidylate kinase (CMP),nuclear, EC 2.7.4.14, 2.7.4.25
   CMP C9H12N3O8P + ATP C10H12N5O13P3 <-> ADP C10H12N5O10P2 + CDP C9H12N3O11P2  (nucleus)
   Genes: Cmpk1

2. DCMP deaminase, EC 3.5.4.12
   H2O + H+ + DCMP C9H12N3O7P <-> DUMP C9H11N2O8P + Ammonium  (cytosol)
   Genes: Dctd

3. Deoxyuridine kinase (ATP:Deoxyuridine), mitochondrial, EC 2.7.1.145, 2.7.1.21
   ATP C10H12N5O13P3 + Deoxyuridine -> ADP C10H12N5O10P2 + H+ + DUMP C9H11N2O8P  (mitochondria)
   Genes: Tk2

4. DUTP diphosphatase, EC 3.6.1.-, 3.6.1.23, 3.6.1.9
   DUTP C9H11N2O14P3 + H2O -> DUMP C9H11N2O8P + Diphosphate + H+  (mitochondria)
   Genes: Dut

5. DUTP diphosphatase, nuclear, EC 3.6.1.-, 3.6.1.23, 3.6.1.9
   H2O + DUTP C9H11N2O14P3 -> DUMP C9H11N2O8P + H+ + Diphosphate  (nucleus)
   Genes: Dut

6. Thymidine kinase (ATP:thymidine), EC 2.7.1.145, 2.7.1.21
   ATP C10H12N5O13P3 + Thymidine C10H14N2O5 -> ADP C10H12N5O10P2 + DTMP C10H13N2O8P + H+  (mitochondria)
   Genes: Tk2

Subsystem: Pyrimidine metabolism